# Fatty acid metabolism - Paradevosia tibetensis
KEGG pathway yti01212
Organism: Paradevosia tibetensis (Prokaryotes > Bacteria > Alphaproteobacteria > Paradevosia)
Genes are placed on KEGG's reference pathway by orthology. The organism may not use every step.
Class: Pathway map

Fatty acid biosynthesis, elongation (module M00083, complete in this genome)
1. Acetyl-[acyl-carrier protein] + Malonyl-[acyl-carrier protein] => Acetoacetyl-[acp]. Acetyl-[acyl-carrier protein] + Malonyl-[acyl-carrier protein] <=> Acetoacetyl-[acp] + CO2 + Acyl-carrier protein (R04355, EC 2.3.1.179, 2.3.1.41). Catalysed by 3-oxoacyl-[acyl-carrier-protein] synthase I: fabB (FNA67_21725); 3-oxoacyl-[acyl-carrier-protein] synthase II: fabF (FNA67_08710), fabF (FNA67_13975).
2. Acetoacetyl-[acp] => (3R)-3-Hydroxybutanoyl-[acyl-carrier protein]. (3R)-3-Hydroxybutanoyl-[acyl-carrier protein] + NADP+ <=> Acetoacetyl-[acp] + NADPH + H+ (R04533, EC 1.1.1.100). Catalysed by 3-oxoacyl-[acyl-carrier protein] reductase: FNA67_03640, FNA67_04265, FNA67_07355, fabG (FNA67_08700), FNA67_11225, FNA67_16245, FNA67_17460.
3. (3R)-3-Hydroxybutanoyl-[acyl-carrier protein] => But-2-enoyl-[acyl-carrier protein]. (3R)-3-Hydroxybutanoyl-[acyl-carrier protein] <=> But-2-enoyl-[acyl-carrier protein] + H2O (R04428, EC 4.2.1.59). Catalysed by 3-hydroxyacyl-[acyl-carrier protein] dehydratase / trans-2-decenoyl-[acyl-carrier protein] isomerase: fabA (FNA67_17230), fabA (FNA67_21720); 3-hydroxyacyl-[acyl-carrier-protein] dehydratase: fabZ (FNA67_10085).
4. But-2-enoyl-[acyl-carrier protein] => Butyryl-[acp]. Butyryl-[acp] + NAD+ <=> But-2-enoyl-[acyl-carrier protein] + NADH + H+ (R04429, EC 1.3.1.9). Catalysed by enoyl-[acyl-carrier protein] reductase I: fabI (FNA67_05525). Alternatively: Butyryl-[acp] + NADP+ <=> But-2-enoyl-[acyl-carrier protein] + NADPH + H+ (R04430, EC 1.3.1.10). Catalysed by enoyl-[acyl-carrier protein] reductase I: fabI.
5. Butyryl-[acp] + Malonyl-[acyl-carrier protein] => 3-Oxohexanoyl-[acp]. Butyryl-[acp] + Malonyl-[acyl-carrier protein] <=> 3-Oxohexanoyl-[acp] + CO2 + Acyl-carrier protein (R04952, EC 2.3.1.179, 2.3.1.41). Catalysed by 3-oxoacyl-[acyl-carrier-protein] synthase I: fabB; 3-oxoacyl-[acyl-carrier-protein] synthase II: fabF.
6. 3-Oxohexanoyl-[acp] => (3R)-3-Hydroxyhexanoyl-[acyl-carrier protein]. (3R)-3-Hydroxyhexanoyl-[acyl-carrier protein] + NADP+ <=> 3-Oxohexanoyl-[acp] + NADPH + H+ (R04953, EC 1.1.1.100). Catalysed by 3-oxoacyl-[acyl-carrier protein] reductase: FNA67_03640, FNA67_04265, FNA67_07355, fabG, FNA67_11225, FNA67_16245, FNA67_17460.
7. (3R)-3-Hydroxyhexanoyl-[acyl-carrier protein] => trans-Hex-2-enoyl-[acp]. (3R)-3-Hydroxyhexanoyl-[acyl-carrier protein] <=> trans-Hex-2-enoyl-[acp] + H2O (R04954, EC 4.2.1.59). Catalysed by 3-hydroxyacyl-[acyl-carrier protein] dehydratase / trans-2-decenoyl-[acyl-carrier protein] isomerase: fabA; 3-hydroxyacyl-[acyl-carrier-protein] dehydratase: fabZ.
8. trans-Hex-2-enoyl-[acp] => Hexanoyl-[acp]. Hexanoyl-[acp] + NAD+ <=> trans-Hex-2-enoyl-[acp] + NADH + H+ (R04955, EC 1.3.1.9). Catalysed by enoyl-[acyl-carrier protein] reductase I: fabI. Alternatively: Hexanoyl-[acp] + NADP+ <=> trans-Hex-2-enoyl-[acp] + NADPH + H+ (R04956, EC 1.3.1.10). Catalysed by enoyl-[acyl-carrier protein] reductase I: fabI.
9. Hexanoyl-[acp] + Malonyl-[acyl-carrier protein] => 3-Oxooctanoyl-[acp]. Hexanoyl-[acp] + Malonyl-[acyl-carrier protein] <=> 3-Oxooctanoyl-[acp] + CO2 + Acyl-carrier protein (R04957, EC 2.3.1.179, 2.3.1.41). Catalysed by 3-oxoacyl-[acyl-carrier-protein] synthase I: fabB; 3-oxoacyl-[acyl-carrier-protein] synthase II: fabF.
10. 3-Oxooctanoyl-[acp] => (3R)-3-Hydroxyoctanoyl-[acyl-carrier protein]. (3R)-3-Hydroxyoctanoyl-[acyl-carrier protein] + NADP+ <=> 3-Oxooctanoyl-[acp] + NADPH + H+ (R04536, EC 1.1.1.100). Catalysed by 3-oxoacyl-[acyl-carrier protein] reductase: FNA67_03640, FNA67_04265, FNA67_07355, fabG, FNA67_11225, FNA67_16245, FNA67_17460.
11. (3R)-3-Hydroxyoctanoyl-[acyl-carrier protein] => trans-Oct-2-enoyl-[acp]. (3R)-3-Hydroxyoctanoyl-[acyl-carrier protein] <=> trans-Oct-2-enoyl-[acp] + H2O (R04537, EC 4.2.1.59). Catalysed by 3-hydroxyacyl-[acyl-carrier protein] dehydratase / trans-2-decenoyl-[acyl-carrier protein] isomerase: fabA; 3-hydroxyacyl-[acyl-carrier-protein] dehydratase: fabZ.
12. trans-Oct-2-enoyl-[acp] => Octanoyl-[acp]. Octanoyl-[acp] + NAD+ <=> trans-Oct-2-enoyl-[acp] + NADH + H+ (R04958, EC 1.3.1.9). Catalysed by enoyl-[acyl-carrier protein] reductase I: fabI. Alternatively: Octanoyl-[acp] + NADP+ <=> trans-Oct-2-enoyl-[acp] + NADPH + H+ (R04959, EC 1.3.1.10). Catalysed by enoyl-[acyl-carrier protein] reductase I: fabI.
13. Octanoyl-[acp] + Malonyl-[acyl-carrier protein] => 3-Oxodecanoyl-[acp]. Octanoyl-[acp] + Malonyl-[acyl-carrier protein] <=> 3-Oxodecanoyl-[acp] + CO2 + Acyl-carrier protein (R04960, EC 2.3.1.179, 2.3.1.41). Catalysed by 3-oxoacyl-[acyl-carrier-protein] synthase I: fabB; 3-oxoacyl-[acyl-carrier-protein] synthase II: fabF.
14. 3-Oxodecanoyl-[acp] => (3R)-3-Hydroxydecanoyl-[acyl-carrier protein]. (3R)-3-Hydroxydecanoyl-[acyl-carrier protein] + NADP+ <=> 3-Oxodecanoyl-[acp] + NADPH (R04534, EC 1.1.1.100). Catalysed by 3-oxoacyl-[acyl-carrier protein] reductase: FNA67_03640, FNA67_04265, FNA67_07355, fabG, FNA67_11225, FNA67_16245, FNA67_17460.
15. (3R)-3-Hydroxydecanoyl-[acyl-carrier protein] => trans-Dec-2-enoyl-[acp]. (3R)-3-Hydroxydecanoyl-[acyl-carrier protein] <=> trans-Dec-2-enoyl-[acp] + H2O (R04535, EC 4.2.1.59). Catalysed by 3-hydroxyacyl-[acyl-carrier protein] dehydratase / trans-2-decenoyl-[acyl-carrier protein] isomerase: fabA; 3-hydroxyacyl-[acyl-carrier-protein] dehydratase: fabZ.
16. trans-Dec-2-enoyl-[acp] => Decanoyl-[acp]. Decanoyl-[acp] + NAD+ <=> trans-Dec-2-enoyl-[acp] + NADH + H+ (R04961, EC 1.3.1.9). Catalysed by enoyl-[acyl-carrier protein] reductase I: fabI. Alternatively: Decanoyl-[acp] + NADP+ <=> trans-Dec-2-enoyl-[acp] + NADPH + H+ (R04962, EC 1.3.1.10). Catalysed by enoyl-[acyl-carrier protein] reductase I: fabI.
17. Decanoyl-[acp] + Malonyl-[acyl-carrier protein] => 3-Oxododecanoyl-[acp]. Decanoyl-[acp] + Malonyl-[acyl-carrier protein] <=> 3-Oxododecanoyl-[acp] + CO2 + Acyl-carrier protein (R04963, EC 2.3.1.179, 2.3.1.41). Catalysed by 3-oxoacyl-[acyl-carrier-protein] synthase I: fabB; 3-oxoacyl-[acyl-carrier-protein] synthase II: fabF.
18. 3-Oxododecanoyl-[acp] => (3R)-3-Hydroxydodecanoyl-[acyl-carrier protein]. (3R)-3-Hydroxydodecanoyl-[acyl-carrier protein] + NADP+ <=> 3-Oxododecanoyl-[acp] + NADPH + H+ (R04964, EC 1.1.1.100). Catalysed by 3-oxoacyl-[acyl-carrier protein] reductase: FNA67_03640, FNA67_04265, FNA67_07355, fabG, FNA67_11225, FNA67_16245, FNA67_17460.
19. (3R)-3-Hydroxydodecanoyl-[acyl-carrier protein] => trans-Dodec-2-enoyl-[acp]. (3R)-3-Hydroxydodecanoyl-[acyl-carrier protein] <=> trans-Dodec-2-enoyl-[acp] + H2O (R04965, EC 4.2.1.59). Catalysed by 3-hydroxyacyl-[acyl-carrier protein] dehydratase / trans-2-decenoyl-[acyl-carrier protein] isomerase: fabA; 3-hydroxyacyl-[acyl-carrier-protein] dehydratase: fabZ.
20. trans-Dodec-2-enoyl-[acp] => Dodecanoyl-[acyl-carrier protein]. Dodecanoyl-[acyl-carrier protein] + NAD+ <=> trans-Dodec-2-enoyl-[acp] + NADH + H+ (R04724, EC 1.3.1.9). Catalysed by enoyl-[acyl-carrier protein] reductase I: fabI. Alternatively: Dodecanoyl-[acyl-carrier protein] + NADP+ <=> trans-Dodec-2-enoyl-[acp] + NADPH + H+ (R04725, EC 1.3.1.10). Catalysed by enoyl-[acyl-carrier protein] reductase I: fabI.
21. Dodecanoyl-[acyl-carrier protein] + Malonyl-[acyl-carrier protein] => 3-Oxotetradecanoyl-[acp]. Dodecanoyl-[acyl-carrier protein] + Malonyl-[acyl-carrier protein] <=> 3-Oxotetradecanoyl-[acp] + CO2 + Acyl-carrier protein (R04726, EC 2.3.1.179, 2.3.1.41). Catalysed by 3-oxoacyl-[acyl-carrier-protein] synthase I: fabB; 3-oxoacyl-[acyl-carrier-protein] synthase II: fabF.
22. 3-Oxotetradecanoyl-[acp] => (3R)-3-Hydroxytetradecanoyl-[acyl-carrier protein]. (3R)-3-Hydroxytetradecanoyl-[acyl-carrier protein] + NADP+ <=> 3-Oxotetradecanoyl-[acp] + NADPH + H+ (R04566, EC 1.1.1.100). Catalysed by 3-oxoacyl-[acyl-carrier protein] reductase: FNA67_03640, FNA67_04265, FNA67_07355, fabG, FNA67_11225, FNA67_16245, FNA67_17460.
23. (3R)-3-Hydroxytetradecanoyl-[acyl-carrier protein] => trans-Tetradec-2-enoyl-[acp]. (3R)-3-Hydroxytetradecanoyl-[acyl-carrier protein] <=> trans-Tetradec-2-enoyl-[acp] + H2O (R04568, EC 4.2.1.59). Catalysed by 3-hydroxyacyl-[acyl-carrier protein] dehydratase / trans-2-decenoyl-[acyl-carrier protein] isomerase: fabA; 3-hydroxyacyl-[acyl-carrier-protein] dehydratase: fabZ.
24. trans-Tetradec-2-enoyl-[acp] => Tetradecanoyl-[acp]. Tetradecanoyl-[acp] + NAD+ <=> trans-Tetradec-2-enoyl-[acp] + NADH + H+ (R04966, EC 1.3.1.9). Catalysed by enoyl-[acyl-carrier protein] reductase I: fabI. Alternatively: Tetradecanoyl-[acp] + NADP+ <=> trans-Tetradec-2-enoyl-[acp] + NADPH + H+ (R04967, EC 1.3.1.10). Catalysed by enoyl-[acyl-carrier protein] reductase I: fabI.
25. Tetradecanoyl-[acp] + Malonyl-[acyl-carrier protein] => 3-Oxohexadecanoyl-[acp]. Tetradecanoyl-[acp] + Malonyl-[acyl-carrier protein] <=> 3-Oxohexadecanoyl-[acp] + CO2 + Acyl-carrier protein (R04968, EC 2.3.1.179, 2.3.1.41). Catalysed by 3-oxoacyl-[acyl-carrier-protein] synthase I: fabB; 3-oxoacyl-[acyl-carrier-protein] synthase II: fabF.
26. 3-Oxohexadecanoyl-[acp] => (3R)-3-Hydroxypalmitoyl-[acyl-carrier protein]. (3R)-3-Hydroxypalmitoyl-[acyl-carrier protein] + NADP+ <=> 3-Oxohexadecanoyl-[acp] + NADPH + H+ (R04543, EC 1.1.1.100). Catalysed by 3-oxoacyl-[acyl-carrier protein] reductase: FNA67_03640, FNA67_04265, FNA67_07355, fabG, FNA67_11225, FNA67_16245, FNA67_17460.
27. (3R)-3-Hydroxypalmitoyl-[acyl-carrier protein] => trans-Hexadec-2-enoyl-[acp]. (3R)-3-Hydroxypalmitoyl-[acyl-carrier protein] <=> trans-Hexadec-2-enoyl-[acp] + H2O (R04544, EC 4.2.1.59). Catalysed by 3-hydroxyacyl-[acyl-carrier protein] dehydratase / trans-2-decenoyl-[acyl-carrier protein] isomerase: fabA; 3-hydroxyacyl-[acyl-carrier-protein] dehydratase: fabZ.
28. trans-Hexadec-2-enoyl-[acp] => Hexadecanoyl-[acp]. Hexadecanoyl-[acp] + NAD+ <=> trans-Hexadec-2-enoyl-[acp] + NADH + H+ (R04969, EC 1.3.1.9). Catalysed by enoyl-[acyl-carrier protein] reductase I: fabI. Alternatively: Hexadecanoyl-[acp] + NADP+ <=> trans-Hexadec-2-enoyl-[acp] + NADPH + H+ (R04970, EC 1.3.1.10). Catalysed by enoyl-[acyl-carrier protein] reductase I: fabI.

beta-Oxidation (module M00087, partly present)
1. Palmitoyl-CoA => trans-Hexadec-2-enoyl-CoA. Palmitoyl-CoA + FAD <=> trans-Hexadec-2-enoyl-CoA + FADH2 (R01279, EC 1.3.99.-). Catalysed by acyl-CoA dehydrogenase: FNA67_18260.
2. trans-Hexadec-2-enoyl-CoA <=> (S)-3-Hydroxyhexadecanoyl-CoA. (S)-3-Hydroxyhexadecanoyl-CoA <=> trans-Hexadec-2-enoyl-CoA + H2O (R04738, EC 4.2.1.17). Catalysed by 3-hydroxyacyl-CoA dehydrogenase / enoyl-CoA hydratase / 3-hydroxybutyryl-CoA epimerase: FNA67_18255.
3. (S)-3-Hydroxyhexadecanoyl-CoA <=> 3-Oxopalmitoyl-CoA. (S)-3-Hydroxyhexadecanoyl-CoA + NAD+ <=> 3-Oxopalmitoyl-CoA + NADH + H+ (R04737, EC 1.1.1.35). Catalysed by 3-hydroxyacyl-CoA dehydrogenase / enoyl-CoA hydratase / 3-hydroxybutyryl-CoA epimerase: FNA67_18255.
4. 3-Oxopalmitoyl-CoA <=> Tetradecanoyl-CoA + Acetyl-CoA. Reaction R03991. No gene is listed for this step.
5. Tetradecanoyl-CoA => trans-Tetradec-2-enoyl-CoA. Tetradecanoyl-CoA + FAD <=> trans-Tetradec-2-enoyl-CoA + FADH2 (R03990, EC 1.3.99.-). Catalysed by acyl-CoA dehydrogenase: FNA67_18260.
6. trans-Tetradec-2-enoyl-CoA <=> (S)-3-Hydroxytetradecanoyl-CoA. (S)-3-Hydroxytetradecanoyl-CoA <=> trans-Tetradec-2-enoyl-CoA + H2O (R04740, EC 4.2.1.17). Catalysed by 3-hydroxyacyl-CoA dehydrogenase / enoyl-CoA hydratase / 3-hydroxybutyryl-CoA epimerase: FNA67_18255.
7. (S)-3-Hydroxytetradecanoyl-CoA <=> 3-Oxotetradecanoyl-CoA. (S)-3-Hydroxytetradecanoyl-CoA + NAD+ <=> 3-Oxotetradecanoyl-CoA + NADH (R04739, EC 1.1.1.35). Catalysed by 3-hydroxyacyl-CoA dehydrogenase / enoyl-CoA hydratase / 3-hydroxybutyryl-CoA epimerase: FNA67_18255.
8. 3-Oxotetradecanoyl-CoA <=> Lauroyl-CoA + Acetyl-CoA. Reaction R03858. No gene is listed for this step.
9. Lauroyl-CoA => 2-trans-Dodecenoyl-CoA. Lauroyl-CoA + FAD <=> 2-trans-Dodecenoyl-CoA + FADH2 (R03857, EC 1.3.99.-). Catalysed by acyl-CoA dehydrogenase: FNA67_18260.
10. 2-trans-Dodecenoyl-CoA <=> (S)-3-Hydroxydodecanoyl-CoA. (S)-3-Hydroxydodecanoyl-CoA <=> 2-trans-Dodecenoyl-CoA + H2O (R04170, EC 4.2.1.17). Catalysed by 3-hydroxyacyl-CoA dehydrogenase / enoyl-CoA hydratase / 3-hydroxybutyryl-CoA epimerase: FNA67_18255.
11. (S)-3-Hydroxydodecanoyl-CoA <=> 3-Oxododecanoyl-CoA. (S)-3-Hydroxydodecanoyl-CoA + NAD+ <=> 3-Oxododecanoyl-CoA + NADH + H+ (R04741, EC 1.1.1.35). Catalysed by 3-hydroxyacyl-CoA dehydrogenase / enoyl-CoA hydratase / 3-hydroxybutyryl-CoA epimerase: FNA67_18255.
12. 3-Oxododecanoyl-CoA <=> Decanoyl-CoA + Acetyl-CoA. Reaction R04742. No gene is listed for this step.
13. Decanoyl-CoA => trans-Dec-2-enoyl-CoA. Decanoyl-CoA + FAD <=> trans-Dec-2-enoyl-CoA + FADH2 (R04754, EC 1.3.99.-). Catalysed by acyl-CoA dehydrogenase: FNA67_18260.
14. trans-Dec-2-enoyl-CoA <=> (S)-Hydroxydecanoyl-CoA. (S)-Hydroxydecanoyl-CoA <=> trans-Dec-2-enoyl-CoA + H2O (R04744, EC 4.2.1.17). Catalysed by 3-hydroxyacyl-CoA dehydrogenase / enoyl-CoA hydratase / 3-hydroxybutyryl-CoA epimerase: FNA67_18255.
15. (S)-Hydroxydecanoyl-CoA <=> 3-Oxodecanoyl-CoA. Reaction R04743. No gene is listed for this step.
16. 3-Oxodecanoyl-CoA <=> Octanoyl-CoA + Acetyl-CoA. Reaction R03778. No gene is listed for this step.
17. Octanoyl-CoA => trans-Oct-2-enoyl-CoA. Octanoyl-CoA + FAD <=> trans-Oct-2-enoyl-CoA + FADH2 (R03777, EC 1.3.99.-). Catalysed by acyl-CoA dehydrogenase: FNA67_18260.
18. trans-Oct-2-enoyl-CoA <=> (S)-3-Hydroxyoctanoyl-CoA. (S)-3-Hydroxyoctanoyl-CoA <=> trans-Oct-2-enoyl-CoA + H2O (R04746, EC 4.2.1.17). Catalysed by 3-hydroxyacyl-CoA dehydrogenase / enoyl-CoA hydratase / 3-hydroxybutyryl-CoA epimerase: FNA67_18255.
19. (S)-3-Hydroxyoctanoyl-CoA <=> 3-Oxooctanoyl-CoA. (S)-3-Hydroxyoctanoyl-CoA + NAD+ <=> 3-Oxooctanoyl-CoA + NADH + H+ (R04745, EC 1.1.1.35). Catalysed by 3-hydroxyacyl-CoA dehydrogenase / enoyl-CoA hydratase / 3-hydroxybutyryl-CoA epimerase: FNA67_18255.
20. 3-Oxooctanoyl-CoA <=> Hexanoyl-CoA + Acetyl-CoA. Reaction R04747. No gene is listed for this step.
21. Hexanoyl-CoA => trans-Hex-2-enoyl-CoA. Hexanoyl-CoA + FAD <=> trans-Hex-2-enoyl-CoA + FADH2 (R04751, EC 1.3.99.-). Catalysed by acyl-CoA dehydrogenase: FNA67_18260.
22. trans-Hex-2-enoyl-CoA <=> (S)-Hydroxyhexanoyl-CoA. (S)-Hydroxyhexanoyl-CoA <=> trans-Hex-2-enoyl-CoA + H2O (R04749, EC 4.2.1.17). Catalysed by 3-hydroxyacyl-CoA dehydrogenase / enoyl-CoA hydratase / 3-hydroxybutyryl-CoA epimerase: FNA67_18255.
23. (S)-Hydroxyhexanoyl-CoA <=> 3-Oxohexanoyl-CoA. (S)-Hydroxyhexanoyl-CoA + NAD+ <=> 3-Oxohexanoyl-CoA + NADH + H+ (R04748, EC 1.1.1.35). Catalysed by 3-hydroxyacyl-CoA dehydrogenase / enoyl-CoA hydratase / 3-hydroxybutyryl-CoA epimerase: FNA67_18255.
24. 3-Oxohexanoyl-CoA <=> Butanoyl-CoA + Acetyl-CoA. Acetyl-CoA + Butanoyl-CoA <=> CoA + 3-Oxohexanoyl-CoA (R01177, EC 2.3.1.9). Catalysed by acetyl-CoA C-acetyltransferase: FNA67_12115, FNA67_18250.
25. Butanoyl-CoA <=> Crotonoyl-CoA. Butanoyl-CoA + FAD <=> FADH2 + Crotonoyl-CoA (R01175, EC 1.3.99.-). Catalysed by acyl-CoA dehydrogenase: FNA67_18260.
26. Crotonoyl-CoA <=> (S)-3-Hydroxybutanoyl-CoA. (S)-3-Hydroxybutanoyl-CoA <=> Crotonoyl-CoA + H2O (R03026, EC 4.2.1.17). Catalysed by 3-hydroxyacyl-CoA dehydrogenase / enoyl-CoA hydratase / 3-hydroxybutyryl-CoA epimerase: FNA67_18255.
27. (S)-3-Hydroxybutanoyl-CoA <=> Acetoacetyl-CoA. (S)-3-Hydroxybutanoyl-CoA + NAD+ <=> Acetoacetyl-CoA + NADH + H+ (R01975, EC 1.1.1.35). Catalysed by 3-hydroxyacyl-CoA dehydrogenase / enoyl-CoA hydratase / 3-hydroxybutyryl-CoA epimerase: FNA67_18255.
28. Acetoacetyl-CoA <=> Acetyl-CoA. 2 Acetyl-CoA <=> CoA + Acetoacetyl-CoA (R00238, EC 2.3.1.9). Catalysed by acetyl-CoA C-acetyltransferase: FNA67_12115, FNA67_18250.

Fatty acid biosynthesis, initiation (module M00082, partly present)
1. Acetyl-CoA => Malonyl-CoA. ATP + Acetyl-CoA + HCO3- <=> ADP + Orthophosphate + Malonyl-CoA (R00742, EC 6.4.1.2). Catalysed by acetyl-CoA carboxylase, biotin carboxylase subunit: accC (FNA67_11975); acetyl-CoA carboxylase carboxyl transferase subunit alpha: FNA67_19050; acetyl-CoA carboxylase biotin carboxyl carrier protein: accB (FNA67_11970).
2. Malonyl-CoA => Malonyl-[acyl-carrier protein]. Malonyl-CoA + Acyl-carrier protein <=> CoA + Malonyl-[acyl-carrier protein] (R01626, EC 2.3.1.39). Catalysed by [acyl-carrier-protein] S-malonyltransferase: fabD (FNA67_08695).
3. From the substrate of step 1: Acetyl-CoA => Acetyl-[acyl-carrier protein]. Reaction R01624. No gene is listed for this step.
4. Acetyl-[acyl-carrier protein] + Malonyl-[acyl-carrier protein] => Acetoacetyl-[acp]. Reaction R04355 (fabB, fabF), as in step 1 of module M00083.
- Alternative to steps 3-4: Acetyl-CoA + Malonyl-[acyl-carrier protein] => Acetoacetyl-[acp]. Acetyl-CoA + Malonyl-[acyl-carrier protein] <=> Acetoacetyl-[acp] + CoA + CO2 (R10707, EC 2.3.1.180). Catalysed by 3-oxoacyl-[acyl-carrier-protein] synthase III: FNA67_09395.

Further reactions
- Hexadecanoic acid => Palmitoyl-CoA. ATP + Hexadecanoic acid + CoA <=> AMP + Palmitoyl-CoA + Diphosphate (R01280, EC 6.2.1.3). Catalysed by long-chain-fatty-acid---CoA ligase: FNA67_18265.
- Hexadecanoyl-[acp] => 3-Oxostearoyl-[acp]. Hexadecanoyl-[acp] + Malonyl-[acyl-carrier protein] <=> 3-Oxostearoyl-[acp] + Acyl-carrier protein + CO2 (R07762, EC 2.3.1.179, 2.3.1.41). Catalysed by 3-oxoacyl-[acyl-carrier-protein] synthase I: fabB; 3-oxoacyl-[acyl-carrier-protein] synthase II: fabF.
- 3-Oxostearoyl-[acp] => (3R)-3-Hydroxyoctadecanoyl-[acyl-carrier protein]. 3-Oxostearoyl-[acp] + NADPH + H+ <=> (3R)-3-Hydroxyoctadecanoyl-[acyl-carrier protein] + NADP+ (R07763, EC 1.1.1.100). Catalysed by 3-oxoacyl-[acyl-carrier protein] reductase: FNA67_03640, FNA67_04265, FNA67_07355, fabG, FNA67_11225, FNA67_16245, FNA67_17460.
- (3R)-3-Hydroxyoctadecanoyl-[acyl-carrier protein] => (2E)-Octadecenoyl-[acp]. (3R)-3-Hydroxyoctadecanoyl-[acyl-carrier protein] <=> (2E)-Octadecenoyl-[acp] + H2O (R07764, EC 2.3.1.-, 4.2.1.-). Catalysed by 3-hydroxyacyl-[acyl-carrier-protein] dehydratase: fabZ.
- (2E)-Octadecenoyl-[acp] => Octadecanoyl-[acyl-carrier protein]. (2E)-Octadecenoyl-[acp] + NADH + H+ <=> Octadecanoyl-[acyl-carrier protein] + NAD+ (R07765, EC 1.3.1.9). Catalysed by enoyl-[acyl-carrier protein] reductase I: fabI.

Modules complete in this genome
- beta-Oxidation, acyl-CoA synthesis (M00086)
- Fatty acid biosynthesis, elongation (M00083)
